One subsystem of TBepi2754_SEED_model (celawson87/reverseEcology), a genome-scale metabolic model of an organism or community that the file does not name: 20 reactions and 21 genes.
The model file names no subsystems; reactions are grouped by the subsystem or pathway that their identifiers have in BiGG, VMH, KEGG or MetaCyc, so a group may be only a fragment of its pathway.

1. L-Homoserine:NADP+ oxidoreductase, EC 1.1.1.3
   NADP + L-Homoserine <=> H+ + L-Aspartate4-semialdehyde + NADPH  (cytosol_0)
   Genes: kb|g.261652.CDS.749

2. L-Homoserine:NAD+ oxidoreductase, EC 1.1.1.3
   NAD + L-Homoserine <=> H+ + L-Aspartate4-semialdehyde + NADH  (cytosol_0)
   Genes: kb|g.261652.CDS.749

3. 3-Phospho-D-glycerate:NAD+ 2-oxidoreductase, EC 1.1.1.95
   NAD + 3-Phosphoglycerate <=> H+ + NADH + 3-Phosphonooxypyruvate  (cytosol_0)
   Genes: kb|g.261652.CDS.1106 or kb|g.261652.CDS.33

4. 3-Phosphoserine:2-oxoglutarate aminotransferase, EC 2.6.1.52
   phosphoserine + 2-Oxoglutarate <=> 3-Phosphonooxypyruvate + L-Glutamate  (cytosol_0)
   Genes: kb|g.261652.CDS.350

5. ATP:L-homoserine O-phosphotransferase, EC 2.7.1.39
   ATP + L-Homoserine <=> O-Phospho-L-homoserine + ADP  (cytosol_0)
   Genes: kb|g.261652.CDS.747

6. O-Phospho-L-homoserine phospho-lyase (adding water), EC 4.2.99.2
   H2O + O-Phospho-L-homoserine => L-Threonine + H+ + Phosphate  (cytosol_0)
   Genes: kb|g.261652.CDS.748

7. L-Threonine acetaldehyde-lyase, EC 4.1.2.5
   L-Threonine <=> Acetaldehyde + Glycine  (cytosol_0)
   Genes: kb|g.261652.CDS.1012

8. glycine:lipoylprotein oxidoreductase (decarboxylating and, EC 1.4.4.2
   H+ + Lipoylprotein + Glycine => CO2 + S-Aminomethyldihydrolipoylprotein  (cytosol_0)
   Genes: kb|g.261652.CDS.90

9. S-aminomethyldihydrolipoylprotein:(6S)-tetrahydrofolate, EC 2.1.2.10
   Tetrahydrofolate + S-Aminomethyldihydrolipoylprotein => NH3 + 5-10-Methylenetetrahydrofolate + Dihydrolipolprotein  (cytosol_0)
   Genes: kb|g.261652.CDS.85 and kb|g.261652.CDS.1261

10. 5,10-Methylenetetrahydrofolate:glycine hydroxymethyltransferase, EC 2.1.2.1
   H2O + 5-10-Methylenetetrahydrofolate + Glycine <=> Tetrahydrofolate + L-Serine  (cytosol_0)
   Genes: kb|g.261652.CDS.723

11. L-Serine hydro-lyase (adding indoleglycerol-phosphate), EC 4.2.1.20
   Indoleglycerol phosphate + L-Serine => L-Tryptophan + Glyceraldehyde3-phosphate + H2O  (cytosol_0)
   Genes: kb|g.261652.CDS.282 and kb|g.261652.CDS.281

12. dihydrolipoylprotein:NAD+ oxidoreductase, EC 1.8.1.4
   NAD + Dihydrolipolprotein <=> H+ + NADH + Lipoylprotein  (cytosol_0)
   Genes: (kb|g.261652.CDS.85 and unknown genes or (kb|g.261652.CDS.85 and kb|g.261652.CDS.90)

13. Succinyl-CoA:glycine C-succinyl-transferase(decarboxylating), EC 2.3.1.29
   Glycine + Acetyl-CoA <=> L-2-Amino-acetoacetate + CoA  (cytosol_0)
   Genes: kb|g.261652.CDS.498

14. L-Threonine:NAD+ oxidoreductase, EC 1.1.1.103
   L-Threonine + NAD <=> L-2-Amino-acetoacetate + H+ + NADH  (cytosol_0)
   Genes: kb|g.261652.CDS.499

15. ATP:L-aspartate 4-phosphotransferase, EC 2.7.2.4
   H+ + ATP + L-Aspartate <=> 4-Phospho-L-aspartate + ADP  (cytosol_0)
   Genes: kb|g.261652.CDS.432

16. L-Aspartate-4-semialdehyde:NADP+ oxidoreductase (phosphorylating), EC 1.2.1.11
   4-Phospho-L-aspartate + NADPH => NADP + L-Aspartate4-semialdehyde + Phosphate  (cytosol_0)
   Genes: kb|g.261652.CDS.431

17. L-O-Phosphoserine phosphohydrolase, EC 3.1.3.3
   phosphoserine + H2O => H+ + Phosphate + L-Serine  (cytosol_0)
   Genes: kb|g.261652.CDS.113 or kb|g.261652.CDS.670

18. choline dehydrogenase, EC 1.1.1.1
   NAD + Choline <=> H+ + NADH + Betaine aldehyde  (cytosol_0)
   Genes: kb|g.261652.CDS.903

19. p-cumic alcohol:NAD+ oxidoreductase, EC 1.2.1.8
   H2O + NAD + Betaine aldehyde => 2 H+ + BET + NADH  (cytosol_0)
   Genes: kb|g.261652.CDS.487

20. p-Cumic alcohol:NADP+ oxidoreductase, EC 1.2.1.8
   NADP + H2O + Betaine aldehyde => 2 H+ + BET + NADPH  (cytosol_0)
   Genes: kb|g.261652.CDS.487

Genes: kb|g.261652.CDS.1012, kb|g.261652.CDS.749, kb|g.261652.CDS.1106, kb|g.261652.CDS.33, kb|g.261652.CDS.90, kb|g.261652.CDS.748, kb|g.261652.CDS.282, kb|g.261652.CDS.281, kb|g.261652.CDS.487, kb|g.261652.CDS.350, kb|g.261652.CDS.747, kb|g.261652.CDS.723, kb|g.261652.CDS.498, kb|g.261652.CDS.432, kb|g.261652.CDS.85, kb|g.261652.CDS.1261, kb|g.261652.CDS.431, kb|g.261652.CDS.499, kb|g.261652.CDS.113, kb|g.261652.CDS.670, kb|g.261652.CDS.903

Subsystem: Glycine, serine and threonine metabolism